One subsystem of Lactobacillus gastricus PS3 (Tjmoutinho/Lactobacillus), a genome-scale metabolic model of Limosilactobacillus gastricus PS3: 7 reactions and 12 genes.
The model file names no subsystems; reactions are grouped by the subsystem or pathway that their identifiers have in BiGG, VMH, KEGG or MetaCyc, so a group may be only a fragment of its pathway.

- 2 Cytochrome c3+ + D-Lactate ⇌ Pyruvate + 2 H+ + 2 Cytochrome c2+ in the cytosol. (R)-Lactate:ferricytochrome-c 2-oxidoreductase (EC 1.1.2.4), encoded by 1144300_._3_._peg_._1146 or 1144300_._3_._peg_._1644 or 1144300_._3_._peg_._1765.
- NAD + D-Lactate ⇌ NADH + Pyruvate + H+ in the cytosol. (R)-Lactate:NAD+ oxidoreductase (EC 1.1.1.28), encoded by (1144300_._3_._peg_._1146 or 1144300_._3_._peg_._1644 or 1144300_._3_._peg_._1765) or (1144300_._3_._peg_._1146 or 1144300_._3_._peg_._1644 or 1144300_._3_._peg_._1765).
- 2 Cytochrome c3+ + L-Lactate ⇌ Pyruvate + 2 H+ + 2 Cytochrome c2+ in the cytosol. (S)-Lactate:ferricytochrome-c 2-oxidoreductase (EC 1.1.2.3), encoded by 1144300_._3_._peg_._1354 or 1144300_._3_._peg_._344 or 1144300_._3_._peg_._641 or 1144300_._3_._peg_._729 or 1144300_._3_._peg_._799.
- Oxaloacetate + H+ → CO2 + Pyruvate in the cytosol. oxaloacetate carboxy-lyase (pyruvate-forming) (EC 1.1.1.38, 1.1.1.40, 4.1.1.112), encoded by 1144300_._3_._peg_._1004.
- NAD + L-Malate → NADH + CO2 + Pyruvate in the cytosol. (S)-malate:NAD+ oxidoreductase (decarboxylating) (EC 1.1.1.38, 1.1.1.39), encoded by 1144300_._3_._peg_._565.
- NADP + L-Malate → NADPH + CO2 + Pyruvate in the cytosol. (S)-Malate:NADP+ oxidoreductase(oxaloacetate-decarboxylating) (EC 1.1.1.40), encoded by 1144300_._3_._peg_._1351.
- L-Lactate ⇌ Formate + Acetaldehyde in the cytosol. (S)-lactate acetaldehyde-lyase (formate-forming) (EC 4.1.2.36), encoded by 1144300_._3_._peg_._549.

Subsystem: Pyruvate metabolism